Pentose and glucuronate interconversions in Klebsiella pneumoniae subsp. pneumoniae MGH 78578
Subsystem of KpSC_pan_metabolic_model_v2 (lazzarigioele/paper_gempipe), a genome-scale metabolic model of Klebsiella pneumoniae subsp. pneumoniae MGH 78578. It holds 9 reactions and 12 genes.
The model file names no subsystems; reactions are grouped by the subsystem or pathway that their identifiers have in BiGG, VMH, KEGG or MetaCyc, so a group may be only a fragment of its pathway.

- H+ [extracellular space] + Ribitol [extracellular space] => H+ [cytosol] + Ribitol [cytosol]. Ribitol transport in via proton symporter, encoded by KPN_02548. MetaNetX MNXR104121.
- NAD+ + Ribitol <=> H+ + NADH + D-Ribulose in the cytosol. Ribitol dehydrogenase (EC 1.1.1.56), encoded by KPN_02546. Rhea 20056, 20053; KEGG R01895; MetaNetX MNXR103437.
- ATP + D-Ribulose => ADP + H+ + D-Ribulose 5-phosphate in the cytosol. D-ribulokinase (D-ribulose) (EC 2.7.1.16, 2.7.1.47), encoded by KPN_02547. Rhea 17601, 17602; KEGG R01526; MetaNetX MNXR103432.
- D-Arabitol [extracellular space] + H+ [extracellular space] => D-Arabitol [cytosol] + H+ [cytosol]. D-arabinitol transport in via proton symporter, encoded by KPN_02541. MetaNetX MNXR95189.
- D-Arabitol + NAD+ <=> H+ + NADH + D-Xylulose in the cytosol. D-arabitol dehydrogenase (EC 1.1.1.11), encoded by KPN_02543. Rhea 17921, 17922; KEGG R05604; MetaNetX MNXR95188.
- 4-(4-Deoxy-alpha-D-gluc-4-enuronosyl)-D-galacturonate => 2 2,5-Diketo-3-deoxy-D-gluconate + 2 H+ in the cytosol. Oligogalacturonide lyase, encoded by KPN_03266. KEGG R04382.
- 2,5-Diketo-3-deoxy-D-gluconate + H+ + NADH => 2-Dehydro-3-deoxy-D-gluconate + NAD+ in the cytosol. 2 deoxy D gluconate 3 dehydrogenase, encoded by KPN_03265 or KPN_01240 or K_africana_200023T_00970. KEGG R01542.
- ATP + H+ + L-Xylulose <=> ADP + L-Xylulose 1-phosphate in the cytosol. L-xylulose 1-phosphotransferase, encoded by rhaB [KPN_04213]. KEGG R01902.
- NAD+ + Xylitol => H+ + NADH + D-Xylulose in the cytosol. Xylitol dehydrogenase D xyulose forming (EC 1.1.1.14, 1.1.1.9), encoded by Klebsiella_pneumoniae_KSB2_1C_02899 or Klebsiella_pneumoniae_KSB1_7J_03741. KEGG R01896.